S1SBMLmodel (Ilchaffurin/Cobrapy_analysis_internship): genome-scale metabolic model of Homo sapiens
File Mitocore_human_exercice_25.xml in the GitHub repository Ilchaffurin/Cobrapy_analysis_internship.
This metabolic network is based on Recon 2 identifiers (https: //vmh.uni.lu). KEGG Ids can be found in the annotation.

The model has 554 reactions, 441 metabolites and 390 genes. Metabolites by compartment: cytosol 196, mitochondrion 175, external 70.

Subsystems (reactions, genes):
- Exchange and demand reactions: 70, 0
- FA synthesis - cytosolic: 32, 3
- Mitochondrial transporters - characterised: 30, 16
- Mitochondrial transporters - uncharacterised: 24, 0
- FA metabolism: 23, 9
- Boundary Conditions - Misc: 19, 0
- Boundary Conditions - Biomarkers: 17, 0
- Cardiolipin synthesis: 12, 10
- Tryptophan Metabolism: 11, 8
- Mitochondrial transport - diffusion / artificial: 11, 0
- Boundary conditions - nonessential amino acids: 11, 0
- TCA cycle: 10, 17
- Haem Synthesis: 10, 8
- Boundary conditions - core: 10, 0
- Glycolysis/gluconeogenesis: 9, 13
- TCA cycle periphery: 9, 10
- Lysine degradation (L-pipecolate pathway): 9, 4
- Boundary conditions - essential amino acids: 9, 0
- Pentose phosphate pathway: 8, 7
- Fatty acid elongation in mitochondria: 7, 2
- Cysteine degradation II: 7, 4
- Folate cytosolic: 7, 5
- Folate mitochondrial: 7, 5
- Alcohol metabolism: 7, 10
- Carnitine shuttle: 6, 12
- Isoleucine degradation: 6, 9
- Valine degradation: 6, 10
- Glycine degradation: 6, 6
- Tyrosine degradation: 6, 6
- Cytosolic misc: 5, 14
- Malate aspartate shuttle: 5, 6
- Leucine degradation: 5, 9
- Propanoate metabolism: 5, 6
- Lysine degradation (saccharopine pathway): 5, 3
- Arginine degradation: 5, 8
- Serine and glycine biosynthesis: 5, 5
- ROS defense: 5, 5
- Boundary conditions - alternative fuels: 5, 0
- Methionine degradation: 4, 6
- Proline synthesis: 4, 2
- Ornithine degradation (cytosolic): 4, 4
- Histidine degradation: 4, 4
- Urea Cycle: 4, 4
- Glycolysis: 3, 6
- Gluconeogenesis: 3, 4
- Cysteine degradation I: 3, 3
- GABA shunt: 3, 3
- Glycine cleavage system (GCS): 3, 3
- Beta-alanine degradation: 3, 2
- Purine Nucleotide Cycle: 3, 4
- Haem Degradation: 3, 4
- Mitochondrial transport - lipids: 3, 13
- Boundary Conditions - Lipids: 3, 0
- Reductive carboxylation: 2, 2
- Glycerol phosphate shuttle: 2, 3
- Ketone bodies - degradation: 2, 2
- Propanoate synthesis: 2, 2
- Threonine degradation: 2, 2
- Threonine and Methionine degradation: 2, 5
- Methionine and Serine degradation: 2, 2
- Tryptophan / Lysine Metabolism: 2, 4
- Glutamate degradation/synthesis: 2, 2
- Glutamate degradation/synthesis - cytosolic: 2, 1
- Citrulline biosynthesis: 2, 2
- NOS Signalling: 2, 1
- Glutathione degradation: 2, 3
- Glutathione synthesis: 2, 2
- Phenylalanine degradation: 2, 2
- Creatine ATP buffer: 2, 3
- Objective Function - ATP: 1, 0
- Objective Function - Heme: 1, 0
- Objective Function - Lipid synthesis: 1, 0
- Objective Function - Protein Synthesis: 1, 0
- Electron transport chain CI: 1, 45
- Electron transport chain CII: 1, 3
- Electron transport chain CIII: 1, 11
- Electron transport chain CIV: 1, 19
- Electron transport chain CV: 1, 18
- Reductive carboxylation / Acetyl-CoA production for biosynthesis: 1, 1
- FA and ketone body metabolism / Ketogenesis: 1, 1
- Butanoate metabolism: 1, 2
- Ketogenesis: 1, 1
- Ketogenesis / Leucine degradation: 1, 1
- Cysteine degradation III: 1, 1
- Proline degradation: 1, 1
- Proline degradation/synthesis: 1, 1
- Proline / ornithine degradation: 1, 1
- Ornithine degradation: 1, 1
- GABA shunt - transport: 1, 0
- Glutamine synthesis: 1, 1
- Glutamine degradation: 1, 2
- Glutamine degradation - cytosolic: 1, 2
- Serine degradation: 1, 3
- Asparagine synthesis: 1, 1
- Asparagine degradation: 1, 1
- Beta-alanine synthesis: 1, 1
- Acetate production: 1, 1